AGORA2 Enterococcus faecium E2039: Inositol phosphate metabolism
Organism: Enterococcus faecium E2039
3 reactions and 1 gene.

- H2O + 1D-myo-inositol 1-phosphate(2-) -> myo-inositol + phosphate in the cytosol. Myo-Inositol 1-Phosphatase (EC 3.1.3.25), encoded by OKA_RS10135.
- H2O + 1D-myo-inositol 3-phosphate(2-) -> myo-inositol + phosphate in the cytosol. Myo-Inositol 3-Phosphatase (EC 3.1.3.25), encoded by OKA_RS10135.
- H2O + 1D-myo-inositol 4-phosphate(2-) -> myo-inositol + phosphate in the cytosol. Myo-Inositol 4-Phosphatase (EC 3.1.3.25), encoded by OKA_RS10135.